One subsystem of 2020964.0 (lanl/friendlyNets), a genome-scale metabolic model of Bifidobacterium margollesii: 8 reactions and 8 genes.
The model file names no subsystems; reactions are grouped by the subsystem or pathway that their identifiers have in BiGG, VMH, KEGG or MetaCyc, so a group may be only a fragment of its pathway.

reaction | equation | compartment | EC | gene rule | PMID
5-Amino-2-oxopentanoate:2-oxoglutarate aminotransferase | L-histidinol-phosphate + 2-Oxoglutarate <=> imidazole acetol-phosphate + L-Glutamate | cytosol | 2.6.1.9 | WP_101615443.1 | -
1-(5-phospho-D-ribosyl)-ATP:diphosphate phospho-alpha-D-ribosyl-transferase | ATP + PRPP => Phosphoribosyl-ATP + PPi + H+ | cytosol | 2.4.2.17 | WP_101618288.1 | -
Phosphoribosyl-ATP pyrophosphohydrolase | H2O + Phosphoribosyl-ATP => Phosphoribosyl-AMP + PPi + 2 H+ | cytosol | 3.6.1.31 | WP_101618289.1 | -
L-Histidinol:NAD+ oxidoreductase | L-Histidinol + NAD <=> L-Histidinal + NADH + H+ | cytosol | 1.1.1.23 | WP_101615520.1 | -
L-Histidinal:NAD+ oxidoreductase | H2O + NAD + L-Histidinal => L-Histidine + NADH + 2 H+ | cytosol | 1.1.1.23 | WP_101615520.1 | -
N-(5'-Phospho-D-ribosylformimino)-5-amino-1- (5''-phospho-D-ribosyl)-4-imidazolecarboxamide ketol-isomerase | phosphoribosylformiminoaicar-phosphate + H+ <=> phosphoribulosylformimino-AICAR-phosphate | cytosol | 5.3.1.16 | WP_101615435.1 | -
Imidazole-glycerol-3-phosphate synthase | L-Glutamine + phosphoribulosylformimino-AICAR-phosphate => D-erythro-imidazol-glycerol-phosphate + L-Glutamate + 2 H+ + AICAR | cytosol | 2.4.2.-, 4.1.3.-, 4.3.2.10 | WP_101615437.1 or WP_101618293.1 | -
D-erythro-1-(Imidazol-4-yl)glycerol 3-phosphate hydro-lyase | D-erythro-imidazol-glycerol-phosphate => H2O + imidazole acetol-phosphate | cytosol | 4.2.1.19 | WP_101615441.1 | -

Subsystem: Histidine metabolism